Valine, leucine and isoleucine biosynthesis in Helicobacter pylori (strain Shi470)
Subsystem of Path2Models BMID000000141607, a genome-scale metabolic model of Helicobacter pylori (strain Shi470). It holds 16 reactions and 4 genes.
The model assigns no subsystems; reactions are grouped by the KEGG pathway of their KEGG reaction, so a group may be only a fragment of its pathway. Arrows are two-way because the pipeline did not curate directions.

reaction | equation | compartment | EC | gene rule | PMID
MNXR6714_i: 2-Acetolactate methylmutase | 3-hydroxy-3-methyl-2-oxobutanoate <=> 2-acetyllactate | intracellular | 1.1.1.86, 5.4.99.3 | HPSH_01715 | -
MNXR392_i: pyruvate:pyruvate acetaldehydetransferase (decarboxylating) | H(+) + 2 pyruvate <=> CO(2) + 2-acetyllactate | intracellular | 2.2.1.6, 4.1.3.18 | - | -
MNXR385_i: pyruvate:2-oxobutanoate acetaldehydetransferase (decarboxylating) | H(+) + 2-oxobutanoate + pyruvate <=> (S)-2-hydroxy-2-ethyl-3-oxobutanoate + CO(2) | intracellular | 2.2.1.6, 4.1.3.18 | - | -
MNXR15893_i: (S)-2-Aceto-2-hydroxybutanoate:NADP+ oxidoreductase (isomerizing) | (S)-2-hydroxy-2-ethyl-3-oxobutanoate <=> (R)-3-hydroxy-3-methyl-2-oxopentanoate | intracellular | 1.1.1.86, 5.4.99.3 | HPSH_01715 | -
MNXR15892_i: (R)-2,3-Dihydroxy-3-methylpentanoate:NADP+ oxidoreductase (isomerizing) | H(+) + (R)-3-hydroxy-3-methyl-2-oxopentanoate + NADPH <=> (2R,3R)-2,3-dihydroxy-3-methylpentanoate + NADP(+) | intracellular | 1.1.1.86 | HPSH_01715 | -
MNXR1536_i: (R)-2,3-Dihydroxy-3-methylpentanoate hydro-lyase | H2O + (S)-3-methyl-2-oxovalerate <=> (2R,3R)-2,3-dihydroxy-3-methylpentanoate | intracellular | 4.2.1.9 | MetaCyc_GHHZ_1122_MONOMER | -
MNXR15675_i: (R)-2,3-Dihydroxy-3-methylbutanoate:NADP+ oxidoreductase (isomerizing) | H(+) + 3-hydroxy-3-methyl-2-oxobutanoate + NADPH <=> NADP(+) + 2,3-dihydroxy-3-methylbutanoate | intracellular | 1.1.1.86 | HPSH_01715 | -
MNXR1535_i: 2,3-Dihydroxy-3-methylbutanoate hydro-lyase | 2,3-dihydroxy-3-methylbutanoate <=> H2O + 3-methyl-2-oxobutanoate | intracellular | 4.2.1.9 | MetaCyc_GHHZ_1122_MONOMER | -
MNXR32586_i: L-Valine:2-oxoglutarate aminotransferase | 3-methyl-2-oxobutanoate + L-glutamate <=> L-valine zwitterion + 2-oxoglutarate | intracellular | 2.6.1.42, 2.6.1.6 | HPSH_07520 or MetaCyc_GHHZ_1501_MONOMER | -
MNXR31743_i: L-Isoleucine:2-oxoglutarate aminotransferase | 2-oxoglutarate + L-isoleucine zwitterion <=> (S)-3-methyl-2-oxovalerate + L-glutamate | intracellular | 2.6.1.42, 2.6.1.67 | HPSH_07520 or MetaCyc_GHHZ_1501_MONOMER | -
MNXR14982_i: L-Isoleucine:NAD+ oxidoreductase(deaminating) | H2O + L-isoleucine zwitterion + NAD(+) <=> H(+) + NADH(2-) + NH4(+) + (S)-3-methyl-2-oxovalerate | intracellular | 1.4.1.9 | HPSH_07520 | -
MNXR5732_i: L-leucine:NAD+ oxidoreductase (deaminating) | H(+) + NADH(2-) + NH4(+) + 4-methyl-2-oxopentanoate <=> L-leucine zwitterion + H2O + NAD(+) | intracellular | 1.4.1.9 | HPSH_07520 | -
MNXR31792_i: L-Leucine:2-oxoglutarate aminotransferase | 4-methyl-2-oxopentanoate + L-glutamate <=> L-leucine zwitterion + 2-oxoglutarate | intracellular | 2.6.1.42, 2.6.1.6, 2.6.1.67 | HPSH_07520 or MetaCyc_GHHZ_1501_MONOMER | -
MNXR14818_i: L-Valine:NAD+ oxidoreductase(deaminating) | H(+) + NADH(2-) + NH4(+) + 3-methyl-2-oxobutanoate <=> L-valine zwitterion + H2O + NAD(+) | intracellular | 1.4.1.23, 1.4.1.9 | HPSH_07520 | -
MNXR5342_i: L-Valine:pyruvate aminotransferase | 3-methyl-2-oxobutanoate + L-alanine zwitterion <=> L-valine zwitterion + pyruvate | intracellular | 2.6.1.66 | HPSH_07520 | -
MNXR5058_i: L-threonine ammonia-lyase (2-oxobutanoate-forming) | NH4(+) + 2-oxobutanoate <=> L-threonine zwitterion | intracellular | 4.3.1.19 | - | -

Genes: HPSH_07520, MetaCyc_GHHZ_1501_MONOMER, HPSH_01715, MetaCyc_GHHZ_1122_MONOMER